Lactobacillus crustorum JCM 15951 (Tjmoutinho/Lactobacillus): Naphthalene degradation
Organism: Companilactobacillus crustorum
7 reactions and 4 genes.
The model file names no subsystems; reactions are grouped by the subsystem or pathway that their identifiers have in BiGG, VMH, KEGG or MetaCyc, so a group may be only a fragment of its pathway.

- H2O + NAD + 3-Methylsalicylaldehyde <-> NADH + 2 H+ + 3-Methylsalicylate in the cytosol. rxn04723 (EC 1.2.1.-), encoded by 1423737_._3_._peg_._874.
- NAD + (2-Naphthyl)methanol <-> NADH + H+ + 2-Naphthaldehyde in the cytosol. (2-naphthyl)methanol:NAD+ oxidoreductase (EC 1.1.1.1), encoded by 1423737_._3_._peg_._1317 or 1423737_._3_._peg_._721 or 1423737_._3_._peg_._953.
- H2O + NAD + 2-Naphthaldehyde <-> NADH + 2 H+ + 2-Naphthoic acid in the cytosol. rxn04737 (EC 1.2.1.-), encoded by 1423737_._3_._peg_._874.
- H2O + NAD + Salicylaldehyde <-> NADH + 2 H+ + SALC in the cytosol. salicylaldehyde:NAD+ oxidoreductase (EC 1.2.1.-, 1.2.1.65), encoded by 1423737_._3_._peg_._874.
- NAD + 1-Naphthalenemethanol <-> NADH + H+ + 1-Naphthaldehyde in the cytosol. 1-hydroxymethylnaphthalene:NAD+ oxidoreductase (EC 1.1.1.1), encoded by 1423737_._3_._peg_._1317 or 1423737_._3_._peg_._721 or 1423737_._3_._peg_._953.
- H2O + NAD + 1-Naphthaldehyde <-> NADH + 2 H+ + 1-Naphthoic acid in the cytosol. rxn04727 (EC 1.2.1.-), encoded by 1423737_._3_._peg_._874.
- H2O + NAD + 4-Hydroxymethylsalicylaldehyde <-> NADH + 2 H+ + 4-Hydroxymethylsalicylate in the cytosol. rxn04744 (EC 1.2.1.-), encoded by 1423737_._3_._peg_._874.